One subsystem of SRR9274623.asm1 (Gibbons-Lab/2021_microbiome_course_data), a genome-scale metabolic model of an organism or community that the file does not name: 4 reactions and 1 gene.
The model file names no subsystems; reactions are grouped by the subsystem or pathway that their identifiers have in BiGG, VMH, KEGG or MetaCyc, so a group may be only a fragment of its pathway.

- CoA + 4 H+ + O-Succinylbenzoyl-CoA ⇌ Benzoyl-CoA + Succinyl-CoA in the cytosol. Benzoylsuccinyl-CoA thiolase, no gene assigned.
- Benzoate + 4 H+ + Succinyl-CoA ⇌ Benzoyl-CoA + Succinate in the cytosol. Succinyl:benzoate CoA transferase, no gene assigned.
- Benzyl alcohol + NAD+ ⇌ Benzaldehyde + H+ + NADH in the cytosol. Benzyl alcohol dehydrogenase (EC 1.1.1.1, 1.1.1.21, 1.1.1.90), encoded by k141_18_70.
- Benzaldehyde + H2O + NAD+ ⇌ Benzoate + 2 H+ + NADH in the cytosol. Benzaldehyde dehydrogenase (EC 1.2.1.28, 1.2.1.29), no gene assigned.

Subsystem: Aromatic Compound degradation